Path2Models BMID000000142499: Folate biosynthesis
Organism: Candidatus Kinetoplastibacterium galatii TCC219
17 reactions and 8 genes.
The model assigns no subsystems; reactions are grouped by the KEGG pathway of their KEGG reaction, so a group may be only a fragment of its pathway. Arrows are two-way because the pipeline did not curate directions.

- H(+) + NADH(2-) + folate <=> dihydrofolate(2-) + NAD(+) in the intracellular. dihydrofolate:NAD+ oxidoreductase (EC 1.5.1.3), encoded by ST1E_0341.
- H(+) + NADH(2-) + dihydrofolate(2-) <=> (6S)-5,6,7,8-tetrahydrofolate + NAD(+) in the intracellular. 5,6,7,8-tetrahydrofolate:NAD+ oxidoreductase (EC 1.5.1.3), encoded by ST1E_0341.
- 2 H(+) + 2 NADH(2-) + folate <=> (6S)-5,6,7,8-tetrahydrofolate + 2 NAD(+) in the intracellular. 5,6,7,8-tetrahydrofolate:NAD+ oxidoreductase (EC 1.5.1.3), encoded by ST1E_0341.
- H(+) + dihydrofolate(2-) + NADPH <=> NADP(+) + (6S)-5,6,7,8-tetrahydrofolate in the intracellular. 5,6,7,8-tetrahydrofolate:NADP+ oxidoreductase (EC 1.5.1.3), encoded by ST1E_0341.
- H(+) + NADPH + folate <=> dihydrofolate(2-) + NADP(+) in the intracellular. dihydrofolate:NADP+ oxidoreductase (EC 1.5.1.3), encoded by ST1E_0341.
- H(+) + dihydrofolate(2-) + ADP + phosphate <=> ATP + L-glutamate + 7,8-dihydropteroate in the intracellular. 7,8-dihydropteroate:L-glutamate ligase (ADP-forming) (EC 6.3.2.12, 6.3.2.17), encoded by ST1E_0621.
- 2-Amino-4-hydroxy-6-hydroxymethyl-7,8-dihydropteridine diphosphate + 4-aminobenzoate <=> diphosphate(3-) + 7,8-dihydropteroate in the intracellular. 2-amino-4-hydroxy-6-hydroxymethyl-7,8-dihydropteridine-diphosphate:4-aminobenzoate 2-amino-4-hydroxydihydropteridine-6-methenyltransferase (EC 2.5.1.15), encoded by ST1E_0419.
- H2O + 7,8-dihydropteroate <=> 4-aminobenzoate + 2-amino-6-(hydroxymethyl)-7,8-dihydropteridin-4-ol in the intracellular. 2-amino-4-hydroxy-6-hydroxymethyl-7,8-dihydropteridine:4-aminobenzoate 2-amino-4-hydroxydihydropteridine-6-methenyltransferase (EC 2.5.1.15), encoded by ST1E_0419.
- H(+) + 2-Amino-4-hydroxy-6-hydroxymethyl-7,8-dihydropteridine diphosphate + AMP <=> ATP + 2-amino-6-(hydroxymethyl)-7,8-dihydropteridin-4-ol in the intracellular. ATP:2-amino-4-hydroxy-6-hydroxymethyl-7,8-dihydropteridine 6'-pyrophosphotransferase (EC 2.7.6.3), encoded by ST1E_0967.
- 7,8-dihydroneopterin <=> glycolaldehyde + 2-amino-6-(hydroxymethyl)-7,8-dihydropteridin-4-ol in the intracellular. 2-amino-4-hydroxy-6-(D-erythro-1,2,3-trihydroxypropyl)-7,8-dihydropteridine glycolaldehyde-lyase (EC 4.1.2.25), encoded by ST1E_0281.
- Tetrahydrofolyl-[Glu](n) + ATP + L-glutamate <=> Tetrahydrofolyl-[Glu](n) + ADP + phosphate in the intracellular. Tetrahydrofolyl-[Glu](n):L-glutamate gamma-ligase (ADP-forming) (EC 6.3.2.17), encoded by ST1E_0621.
- ATP + (6S)-5,6,7,8-tetrahydrofolate + L-glutamate <=> a tetrahydrofolate-glutamate + ADP + phosphate in the intracellular. Tetrahydrofolate:L-glutamate gamma-ligase (ADP-forming) (EC 6.3.2.17), encoded by ST1E_0621.
- 2 H(+) + 2 NADPH + folate <=> 2 NADP(+) + (6S)-5,6,7,8-tetrahydrofolate in the intracellular. 5,6,7,8-tetrahydrofolate:NADP+ oxidoreductase (EC 1.5.1.3), encoded by ST1E_0341.
- 3 H(+) + 7-cyano-7-deazaguanine + 2 NADPH <=> 7-ammoniomethyl-7-deazaguanine + 2 NADP(+) in the intracellular. 7-aminomethyl-7-carbaguanine:NADP+ oxidoreductase (EC 1.7.1.13), encoded by ST1E_0458.
- H(+) + H2O + 7-cyano-7-deazaguanine + ADP + phosphate <=> NH4(+) + ATP + 7-carboxy-7-deazaguanine in the intracellular. 7-carboxy-7-carbaguanine:ammonia ligase (ADP-forming) (EC 6.3.4.20), encoded by ST1E_0325.
- H(+) + triphosphate(4-) + 6-pyruvoyl-5,6,7,8-tetrahydropterin <=> H(+) + 7,8-dihydroneopterin 3'-triphosphate(4-) in the intracellular. 2-amino-4-hydroxy-6-(erythro-1,2,3-trihydroxypropyl) dihydropteridine triphosphate lyase (EC 4.2.3.12), encoded by ST1E_0554.
- H(+) + H2O + 7,8-dihydroneopterin 3'-triphosphate(4-) <=> 2 H(+) + 6-carboxy-5,6,7,8-tetrahydropterin + triphosphate(4-) + acetaldehyde in the intracellular. 7,8-dihydroneopterin 3'-triphosphate acetaldehyde-lyase (6-carboxy-5,6,7,8-tetrahydropterin and triphosphate-forming) (EC 4.1.2.50), encoded by ST1E_0554.